Reactions with no subsystem in Blautia hydrogenotrophica DSM 10507
Subsystem of AGORA 1.03 Blautia hydrogenotrophica DSM 10507, a genome-scale metabolic model of Blautia hydrogenotrophica DSM 10507. It holds 4 reactions and 9 genes.

reaction | equation | compartment | EC | gene rule | PMID
ATPS4: ATP synthase (four protons for one ATP) | ADP [cytosol] + 4 H+ [extracellular space] + phosphate [cytosol] → ATP [cytosol] + H2O [cytosol] + 3 H+ [cytosol] | several | - | 476272.5.peg.1148 and 476272.5.peg.1149 and 476272.5.peg.1150 and 476272.5.peg.1376 and 476272.5.peg.1377 and 476272.5.peg.1378 and 476272.5.peg.1379 | -
NTRIR2x: nitrite Reductase (NADH) | 5 H+ + 3 NADH + Nitrite → 2 H2O + 3 NAD+ + Ammonium | cytosol | 1.7.1.15, 1.7.1.4 | 476272.5.peg.2019 and 476272.5.peg.2020 | -
NTRIR2y: Nitrite reductase (NADP) | 5 H+ + 3 NADPH + Nitrite → 2 H2O + 3 NADP+ + Ammonium | cytosol | 1.7.1.4 | 476272.5.peg.2019 and 476272.5.peg.2020 | -
biomass525 | 0.0078094 acyl carrier protein + 0.092476 Peptidoglycan polymer (n subunits) + 0.50006 L-alanine + 0.0078094 S-Adenosyl-L-methionine + 0.28827 L-argininium(1+) + 0.23468 L-asparagine + 0.23468 L-aspartate(1-) + 40.1701 ATP + 0.0078094 calcium(2+) + 0.0078094 Chloride + 0.0078094 CoA + 0.0078094 Co2+ + 0.12988 CTP + 0.0078094 Cu2+ + 0.08898 L-cysteine + 0.011747 dATP + 0.011747 dCTP + 0.011747 dGTP + DNA replication + 0.011747 dTTP + 0.0078094 FAD + 0.0078094 Fe2+ + 0.0078094 Fe3+ + 0.25601 L-glutamine + 0.25601 L-glutamate(1-) + 0.5958 Glycine + 0.2091 GTP + 34.7965 H2O + 0.092623 L-histidine + 0.28255 L-isoleucine + 0.0078094 potassium + 0.43866 L-leucine + 0.33355 L-lysinium(1+) + 0.14934 L-methionine + 0.0078094 magnesium + 0.0078094 Mn2+ + 0.0078094 NAD+ + 0.0078094 NADP+ + 0.18056 L-phenylalanine + 0.21543 L-proline + Protein biosynthesis + 0.0078094 Pyridoxal 5-phosphate + 0.0078094 Riboflavin + RNA transcription + 0.2097 L-serine + 0.0078094 sulfate + 0.24665 L-threonine + 0.055157 L-tryptophan + 0.13425 L-tyrosine + 0.092476 Undecaprenyl diphosphate + 0.14027 UTP + 0.4116 L-valine + 0.0078094 Zinc → 0.092476 Peptidoglycan polymer (n-1 subunits) + 40 ADP + 0.0078094 apoprotein + Produced biomass + 40 H+ + 39.9922 phosphate + 0.6024 Diphosphate | cytosol | - | - | -

Genes: 476272.5.peg.1148, 476272.5.peg.1149, 476272.5.peg.1150, 476272.5.peg.1376, 476272.5.peg.1377, 476272.5.peg.1378, 476272.5.peg.1379, 476272.5.peg.2019, 476272.5.peg.2020